Cardiolipin Biosynthesis CL(11:0/11:0/i-22:0/a-25:0) (PW184661)

Organism: Homo sapiens
Category: Metabolic

Description
Cardiolipin (CL) is an important component of the inner mitochondrial membrane where it constitutes about 20% of the total lipid composition. It is essential for the optimal function of numerous enzymes that are involved in mitochondrial energy metabolism (Wikipedia). Cardiolipin biosynthesis occurs mainly in the mitochondria, but there also exists an alternative synthesis route for CDP-diacylglycerol that takes place in the endoplasmic reticulum. This second route may supplement this pathway. All membrane-localized enzymes are coloured dark green in the image. First, dihydroxyacetone phosphate (or glycerone phosphate) from glycolysis is used by the cytosolic enzyme glycerol-3-phosphate dehydrogenase [NAD(+)] to synthesize sn-glycerol 3-phosphate. Second, the mitochondrial outer membrane enzyme glycerol-3-phosphate acyltransferase esterifies an acyl-group to the sn-1 position of sn-glycerol 3-phosphate to form 1-acyl-sn-glycerol 3-phosphate (lysophosphatidic acid or LPA). Third, the enzyme 1-acyl-sn-glycerol-3-phosphate acyltransferase converts LPA into phosphatidic acid (PA or 1,2-diacyl-sn-glycerol 3-phosphate) by esterifying an acyl-group to the sn-2 position of the glycerol backbone. PA is then transferred to the inner mitochondrial membrane to continue cardiolipin synthesis. Fourth, magnesium-dependent phosphatidate cytidylyltransferase catalyzes the conversion of PA into CDP-diacylglycerol. Fifth, CDP-diacylglycerol--glycerol-3-phosphate 3-phosphatidyltransferase synthesizes phosphatidylglycerophosphate (PGP). Sixth, phosphatidylglycerophosphatase and protein-tyrosine phosphatase dephosphorylates PGP to form phosphatidylglycerol (PG). Last, cardiolipin synthase catalyzes the synthesis of cardiolipin by transferring a phosphatidyl group from a second CDP-diacylglycerol to PG. It requires a divalent metal cation cofactor.

Reactions among these elements
1. Dihydroxyacetone phosphate + NADH => Glycerol 3-phosphate + NAD; catalyst: Glycerol-3-phosphate dehydrogenase [NAD(+)], cytoplasmic (GPD1)

Proteins
Glycerol-3-phosphate dehydrogenase [NAD(+)], cytoplasmic (GPD1, P21695); 1-Acyl-sn-glycerol-3-phosphate acyltransferase epsilon (AGPAT5, Q9NUQ2); Phosphatidate cytidylyltransferase 2 (CDS2, O95674); CDP-diacylglycerol--glycerol-3-phosphate 3-phosphatidyltransferase, mitochondrial (PGS1, Q32NB8); Phosphatidylglycerophosphatase and protein-tyrosine phosphatase 1 (PTPMT1, Q8WUK0); Cardiolipin synthase (CRLS1, Q9UJA2); Glycerol-3-phosphate acyltransferase

Genes in the diagram
GPAM

Metabolites
CDP-DG(i-22:0/a-25:0); Coenzyme A; Cytidine monophosphate; Cytidine triphosphate; Dihydroxyacetone phosphate; Glycerol 3-phosphate; Hydrogen Ion; NAD; NADH; PG(16:0/16:0); Phosphate; Pyrophosphate; Undecanoyl-CoA; Water

References
PMID 16678169, PMID 21173190, PMID 22409430, PMID 16460752